blankName (saracardoso/Metabolic_Models): Beta oxidation of unsaturated fatty acids (n-9) (mitochondrial)
Organism: Homo sapiens
21 reactions and 14 genes.

1. MAR03218, EC 1.3.8.7, 1.3.8.8, 1.3.8.9, 1.3.99.-
   (13Z)-docosenoyl-CoA + FAD => FADH2 + trans,cis-2,13-docosadienoyl-CoA  (mitochondria)
   Genes: ACADVL or ACADL or ACADM or ACAD9

2. MAR03219, EC 4.2.1.17
   H2O + trans,cis-2,13-docosadienoyl-CoA => 3(S)-hydroxy-13-cis-docosenoyl-CoA  (mitochondria)
   Genes: HADHA and EHHADH and ECHS1

3. MAR03220, EC 1.1.1.35, 1.1.1.211
   3(S)-hydroxy-13-cis-docosenoyl-CoA + NAD+ => 3-oxo-13cis-docosenoyl-CoA + H+ + NADH  (mitochondria)
   Genes: HSD17B10 and HADHA and HADH

4. MAR03221, EC 2.3.1.16, 1.1.1.211
   3-oxo-13cis-docosenoyl-CoA + CoA => (11Z)-eicosenoyl-CoA + acetyl-CoA  (mitochondria)
   Genes: HADHA and HADHB and ACAA2

5. MAR03222, EC 1.3.8.7, 1.3.8.8, 1.3.8.9, 1.3.99.-
   (11Z)-eicosenoyl-CoA + FAD => FADH2 + trans,cis-2,11-eicosadienoyl-CoA  (mitochondria)
   Genes: ACADVL or ACADL or ACADM or ACAD9

6. MAR03223, EC 4.2.1.17
   H2O + trans,cis-2,11-eicosadienoyl-CoA => 3(S)-hydroxy-11-cis-eicosenoyl-CoA  (mitochondria)
   Genes: HADHA and EHHADH and ECHS1

7. MAR03224, EC 1.1.1.35, 1.1.1.211
   3(S)-hydroxy-11-cis-eicosenoyl-CoA + NAD+ => 3-oxo-11-cis-eicosenoyl-CoA + H+ + NADH  (mitochondria)
   Genes: HSD17B10 and HADHA and HADH

8. MAR03225, EC 2.3.1.16, 1.1.1.211
   3-oxo-11-cis-eicosenoyl-CoA + CoA => acetyl-CoA + oleoyl-CoA  (mitochondria)
   Genes: HADHA and HADHB and ACAA2

9. MAR03226, EC 1.3.8.7, 1.3.8.8, 1.3.8.9, 1.3.99.-
   FAD + oleoyl-CoA => FADH2 + trans,cis-octadeca-2,9-dienoyl-CoA  (mitochondria)
   Genes: ACADVL or ACADL or ACADM or ACAD9

10. MAR03227, EC 4.2.1.17
   H2O + trans,cis-octadeca-2,9-dienoyl-CoA => (S)-3-hydroxyoleyleoyl-CoA  (mitochondria)
   Genes: HADHA and EHHADH and ECHS1

11. MAR03228, EC 1.1.1.35, 1.1.1.211
   (S)-3-hydroxyoleyleoyl-CoA + NAD+ => 3-oxooleoyl-CoA + H+ + NADH  (mitochondria)
   Genes: HSD17B10 and HADHA and HADH

12. MAR03229, EC 2.3.1.16, 1.1.1.211
   3-oxooleoyl-CoA + CoA => 7-hexadecenoyl-CoA + acetyl-CoA  (mitochondria)
   Genes: HADHA and HADHB and ACAA2

13. MAR03230, EC 1.3.8.7, 1.3.8.8, 1.3.8.9, 1.3.99.-
   7-hexadecenoyl-CoA + FAD => FADH2 + trans,cis-hexadeca-2,7-dienoyl-CoA  (mitochondria)
   Genes: ACADVL or ACADL or ACADM or ACAD9
   Evidence: PMID 1047780, 8973539, 11135616

14. MAR03231, EC 4.2.1.17
   H2O + trans,cis-hexadeca-2,7-dienoyl-CoA => (S)-3-hydroxy-7-hexadecenoyl-CoA  (mitochondria)
   Genes: HADHA and EHHADH and ECHS1
   Evidence: PMID 9920399, 10407780, 9568246, 7923814

15. MAR03232, EC 1.1.1.35, 1.1.1.211
   (S)-3-hydroxy-7-hexadecenoyl-CoA + NAD+ => 3-oxo-7-hexadecenoyl-CoA + H+ + NADH  (mitochondria)
   Genes: HSD17B10 and HADHA and HADH
   Evidence: PMID 7923814, 8319713, 11427448, 9920399

16. MAR03233, EC 2.3.1.16, 1.1.1.211
   3-oxo-7-hexadecenoyl-CoA + CoA => 5-tetradecenoyl-CoA + acetyl-CoA  (mitochondria)
   Genes: HADHA and HADHB and ACAA2
   Evidence: PMID 7923814, 9920399, 9568246

17. MAR03234, EC 1.3.8.7, 1.3.8.8, 1.3.8.9, 1.3.99.-
   5-tetradecenoyl-CoA + FAD => FADH2 + trans,cis-myristo-2,5-dienoyl-CoA  (mitochondria)
   Genes: ACADVL or ACADL or ACADM or ACAD9
   Evidence: PMID 1047780, 8973539, 11135616

18. MAR03235, EC 4.2.1.17
   H2O + trans,cis-myristo-2,5-dienoyl-CoA => cis-(3S)-hydroxytetradec-5-enoyl-CoA  (mitochondria)
   Genes: HADHA and EHHADH and ECHS1
   Evidence: PMID 9568246, 7923814, 9920399, 10407780

19. MAR03236, EC 1.1.1.35, 1.1.1.211
   cis-(3S)-hydroxytetradec-5-enoyl-CoA + NAD+ => 3-oxomyrist-5-enoyl-CoA + H+ + NADH  (mitochondria)
   Genes: HSD17B10 and HADHA and HADH
   Evidence: PMID 8319713, 11427448, 9920399, 7923814

20. MAR03237, EC 2.3.1.16, 1.1.1.211
   3-oxomyrist-5-enoyl-CoA + CoA => (3Z)-dodecenoyl-CoA + acetyl-CoA  (mitochondria)
   Genes: HADHA and HADHB and ACAA2
   Evidence: PMID 9920399, 9568246, 7923814

21. MAR03239, EC 5.3.3.8, 5.3.3.-
   (2E)-dodecenoyl-CoA <=> (3Z)-dodecenoyl-CoA  (mitochondria)
   Genes: ECH1 or ECI1 or ECI2
   Evidence: PMID 8486162
   Rhea 23719, 23716; KEGG R04100; MetaNetX MNXR97183

Genes: ACADVL, ACADL, ACADM, ACAD9, HADHA, EHHADH, ECHS1, HSD17B10, HADH, HADHB, ACAA2, ECH1, ECI1, ECI2